One subsystem of AGORA2 Thermus scotoductus KI2, a genome-scale metabolic model of Thermus scotoductus KI2, version 2.01: 32 reactions and 25 genes.

reaction | equation | compartment | EC | gene rule | PMID
(R)-2,3-Dihydroxy-3-methylpentanoate:NADP+ oxidoreductase | (R)-2,3-Dihydroxy-3-methylpentanoate + Nicotinamide adenine dinucleotide phosphate <-> (R)-3-Hydroxy-3-methyl-2-oxopentanoate + proton + Nicotinamide adenine dinucleotide phosphate - reduced | cytosol | 1.1.1.86 | N686_RS01025 | -
(S)-2-Aceto-2-hydroxybutanoate isomerase | (S)-2-Aceto-2-hydroxybutanoate <-> (R)-3-Hydroxy-3-methyl-2-oxopentanoate | cytosol | 1.1.1.86, 5.4.99.3 | N686_RS01025 | -
(S)-2-methylbutanoyl-CoA:enzyme N6-(dihydrolipoyl)lysine S-(2-methylbutanoyl)transferase | 2-methylbutanoyl-CoA(4-) + dihydrolipoamide <-> S-(2-Methylbutanoyl)-dihydrolipoamide + Coenzyme A | cytosol | 2.3.1.168 | N686_RS10335 | -
3-methylbutanoyl-CoA:enzyme N6-(dihydrolipoyl)lysine | dihydrolipoamide + Isovaleryl-CoA <-> S-(2-Methylbutanoyl)-dihydrolipoamide + Coenzyme A | cytosol | 2.3.1.168 | N686_RS10335 | -
LPAMMBT2 | 2-Methyl-1-hydroxybutyl-TPP + lipoamide <-> S-(2-Methylbutanoyl)-dihydrolipoamide + Thiamine diphosphate | cytosol | 1.2.4.4 | N686_RS10355 and N686_RS10350 | -
Branched-chain alpha-keto acid dehydrogenase, E1 component, beta subunit (EC 1.2.4.4) | 3-methyl-2-oxobutanoate + proton + Thiamine diphosphate -> 2-Methyl-1-hydroxypropyl-TPP + Carbon dioxide | cytosol | 1.2.4.4 | N686_RS10355 and N686_RS10350 | -
LPAMMPT | 2-Methyl-1-hydroxypropyl-TPP + lipoamide <-> S-(2-Methylpropanoyl)-dihydrolipoamide + Thiamine diphosphate | cytosol | 1.2.4.4 | N686_RS10355 and N686_RS10350 | -
2-methylpropanoyl-coa[c]:enzyme N6-(dihydrolipoyl)lysine | dihydrolipoamide + isobutyryl-CoA(4-) <-> S-(2-Methylpropanoyl)-dihydrolipoamide + Coenzyme A | cytosol | 2.3.1.168 | N686_RS10335 | -
3 methyl 2 oxopentanoate decarboxylase | 3-methyl-2-oxopentanoate + proton + Thiamine diphosphate -> 2-Methyl-1-hydroxybutyl-TPP + Carbon dioxide | cytosol | 1.2.4.4 | N686_RS10350 and N686_RS10355 | -
4-methyl-2-oxopentanoate decarboxylase | 4-methyl-2-oxopentanoate + proton + Thiamine diphosphate -> 3-Methyl-1-hydroxybutyl-TPP + Carbon dioxide | cytosol | 1.2.4.4 | N686_RS10350 and N686_RS10355 | -
LPAMMBT | 3-Methyl-1-hydroxybutyl-TPP + lipoamide <-> S-(3-Methylbutanoyl)-dihydrolipoamide + Thiamine diphosphate | cytosol | 1.2.4.4 | N686_RS10350 and N686_RS10355 | -
(S)-2-Aceto-2-hydroxybutanoate pyruvate-lyase (carboxylating) | 2-Oxobutanoate + Hydroxy ethyl Thiamin diphosphate <-> (S)-2-Aceto-2-hydroxybutanoate + Thiamine diphosphate | cytosol | 2.2.1.6 | N686_RS01020 and N686_RS01015 | -
pyruvatethiamin diphosphate acetaldehydetransferase | proton + Pyruvate + Thiamine diphosphate -> Carbon dioxide + Hydroxy ethyl Thiamin diphosphate | cytosol | 2.2.1.6 | (N686_RS01020 and N686_RS01015) or N686_RS09635 | -
2-Acetolactate pyruvate-lyase (carboxylating) | (S)-2-Acetolactate + Thiamine diphosphate <-> Hydroxy ethyl Thiamin diphosphate + Pyruvate | cytosol | 2.2.1.6 | N686_RS01015 and N686_RS01020 | -
Lipoamide synthase | S-Acetyldihydrolipoamide + Thiamine diphosphate -> Hydroxy ethyl Thiamin diphosphate + lipoamide | cytosol | 1.2.4.1 | N686_RS09635 | -
(S)-2-methylbutanoyl-CoA:oxygen 2,3-oxidoreductase | 2 2-methylbutanoyl-CoA(4-) + O2 -> 2 2-methylcrotonoyl-CoA(4-) + 2 Water | cytosol | 1.3.8.1 | N686_RS10060 or N686_RS03065 or N686_RS12950 or N686_RS01315 or N686_RS02755 | -
acyl-CoA dehydrogenase (Isobutiryl-CoA) | 2 isobutyryl-CoA(4-) + O2 -> 2 2-Methylprop-2-enoyl-CoA + 2 Water | cytosol | 1.3.8.1 | N686_RS12950 or N686_RS03065 or N686_RS01315 or N686_RS02755 or N686_RS10060 | -
dihydroxy-acid dehydratase (2,3-dihydroxy-3-methylbutanoate) | (R)-2,3-Dihydroxy-3-methylbutanoate -> 3-methyl-2-oxobutanoate + Water | cytosol | 4.2.1.9 | N686_RS00605 | -
3-methyl-2-oxobutanoate synthase | 3-Carboxy-3-hydroxy-4-methylpentanoate + Coenzyme A + proton <-> 3-methyl-2-oxobutanoate + Acetyl-CoA + Water | cytosol | 2.3.3.13, 4.1.3.12 | N686_RS01030 | -
Valine Transaminase | 2-Oxoglutarate + L-valine <-> 3-methyl-2-oxobutanoate + L-glutamate | cytosol | 2.6.1.42, 2.6.1.6 | N686_RS00095 | -
Isoleucine Transaminase | 2-Oxoglutarate + L-isoleucine <-> 3-methyl-2-oxopentanoate + L-glutamate | cytosol | 2.6.1.42 | N686_RS00095 | -
Leucine Transaminase | 2-Oxoglutarate + L-leucine <-> 4-methyl-2-oxopentanoate + L-glutamate | cytosol | 2.6.1.42, 2.6.1.6, 2.6.1.67 | N686_RS00095 | -
Dihydroxy-acid dehydratase (2,3-dihydroxy-3-methylpentanoate) | (R)-2,3-Dihydroxy-3-methylpentanoate -> 3-methyl-2-oxopentanoate + Water | cytosol | 4.2.1.9 | N686_RS00605 | -
3 hydroxyisobutyrate dehydrogenase | 3-hydroxy-2-methylpropanoate + Nicotinamide adenine dinucleotide -> 2-methyl-3-oxopropanoate + proton + Nicotinamide adenine dinucleotide - reduced | cytosol | 1.1.1.31 | N686_RS10310 or N686_RS03150 | -
3-isopropylmalate dehydrogenase (EC 1.1.1.85) | 3-Carboxy-2-hydroxy-4-methylpentanoate + Nicotinamide adenine dinucleotide <-> 3-Carboxy-4-methyl-2-oxopentanoate + proton + Nicotinamide adenine dinucleotide - reduced | cytosol | 1.1.1.85 | N686_RS00625 | -
3-isopropylmalate dehydratase | 3-Carboxy-2-hydroxy-4-methylpentanoate <-> 2-Isopropylmaleate + Water | cytosol | 4.2.1.33 | N686_RS00630 or N686_RS00635 or (N686_RS00630 and N686_RS00635) | -
2-isopropylmalate hydratase | 2-Isopropylmaleate + Water <-> 3-Carboxy-3-hydroxy-4-methylpentanoate | cytosol | 4.2.1.33 | N686_RS00630 or N686_RS00635 or (N686_RS00635 and N686_RS00630) | -
ketol-acid reductoisomerase (2,3-dihydroxy-3-methylbutanoate) | (R)-2,3-Dihydroxy-3-methylbutanoate + Nicotinamide adenine dinucleotide phosphate <-> (S)-2-Acetolactate + proton + Nicotinamide adenine dinucleotide phosphate - reduced | cytosol | 1.1.1.86 | N686_RS01025 | -
(S)-2-Acetolactate isomerase | (S)-2-Acetolactate <-> 2-Oxo-3-hydroxyisovalerate | cytosol | 5.4.99.3, 1.1.1.86 | N686_RS01025 | -
ketol-acid reductoisomerase (2,3-dihydroxy-3-methylbutanoate) | (R)-2,3-Dihydroxy-3-methylbutanoate + Nicotinamide adenine dinucleotide phosphate <-> 2-Oxo-3-hydroxyisovalerate + proton + Nicotinamide adenine dinucleotide phosphate - reduced | cytosol | 1.1.1.86 | N686_RS01025 | -
2-Methylacetyl-CoA thiolase | 2-methylacetoacetyl-CoA(4-) + Coenzyme A -> Acetyl-CoA + Propanoyl-CoA | cytosol | 2.3.1.16 | N686_RS01320 or N686_RS02955 or N686_RS03145 or N686_RS00715 | -
Methylcrotonyl-CoA carboxylase | 3-methylbut-2-enoyl-CoA(4-) + ATP + Bicarbonate <-> trans-3-methylglutaconyl-CoA(5-) + ADP + proton + hydrogenphosphate | cytosol | 6.4.1.4 | N686_RS06155 and unknown gene | -

Genes: N686_RS01025, N686_RS10335, N686_RS10355, N686_RS10350, N686_RS01030, N686_RS01020, N686_RS01015, N686_RS09635, N686_RS10060, N686_RS03065, N686_RS12950, N686_RS01315, N686_RS02755, N686_RS00605, N686_RS10310, N686_RS03150, N686_RS00095, N686_RS00625, N686_RS00630, N686_RS00635, N686_RS01320, N686_RS02955, N686_RS03145, N686_RS00715, N686_RS06155

Subsystem: Valine, leucine, and isoleucine metabolism